# ABC transporters - Staphylococcus sp. NRL 16/872
KEGG pathway staz02010
Organism: Staphylococcus sp. NRL 16/872 (Prokaryotes > Bacteria > Bacilli > Staphylococcus)
Projected from a reference pathway through KEGG orthologs, so not all of it need apply to this organism.
Only part of this genome's gene assignments is listed here.
Class: Environmental Information Processing > Membrane transport

Interactions and regulation (reference wiring, genes placed by orthology):
Key: -> activation, -| inhibition, => induced expression, =| repressed expression, --- binding, -+- dissociation, ..> indirect effect, -/- lost interaction, ... state change.
Orthophosphate is linked to pstC (relation type not given)
Orthophosphoric monoester is linked to phnC (relation type not given)

Genes:
pstC (MT340_007380): phosphate transport system permease protein [K02037]
phnC (MT340_001195): phosphonate transport system ATP-binding protein [K02041; EC 7.3.2.2]
